# Folate biosynthesis - Mycobacterium tuberculosis CTRI-2
KEGG pathway mto00790
Organism: Mycobacterium tuberculosis CTRI-2 (Prokaryotes > Bacteria > Actinomycetota > Mycobacterium)
The steps and any description are KEGG's general ones. This genome's genes are matched to them by orthology.
Class: Metabolism > Metabolism of cofactors and vitamins

Tetrahydrofolate biosynthesis, GTP => THF (module M00126, partly present):
1) GTP => Formamidopyrimidine nucleoside triphosphate. GTP + H2O <=> Formamidopyrimidine nucleoside triphosphate (R00428, EC 3.5.4.16). Catalysed by GTP cyclohydrolase IA: folE (MTCTRI2_3674).
2) Formamidopyrimidine nucleoside triphosphate => 2,5-Diaminopyrimidine nucleoside triphosphate. Formamidopyrimidine nucleoside triphosphate + H2O <=> 2,5-Diaminopyrimidine nucleoside triphosphate + Formate (R05046, EC 3.5.4.16). Catalysed by GTP cyclohydrolase IA: folE.
3) 2,5-Diaminopyrimidine nucleoside triphosphate <=> 2,5-Diamino-6-(5'-triphosphoryl-3',4'-trihydroxy-2'-oxopentyl)-amino-4-oxopyrimidine (R05048, EC 3.5.4.16). Catalysed by GTP cyclohydrolase IA: folE.
4) 2,5-Diamino-6-(5'-triphosphoryl-3',4'-trihydroxy-2'-oxopentyl)-amino-4-oxopyrimidine => 7,8-Dihydroneopterin 3'-triphosphate. 7,8-Dihydroneopterin 3'-triphosphate + H2O <=> 2,5-Diamino-6-(5'-triphosphoryl-3',4'-trihydroxy-2'-oxopentyl)-amino-4-oxopyrimidine (R04639, EC 3.5.4.16). Catalysed by GTP cyclohydrolase IA: folE.
5) 7,8-Dihydroneopterin 3'-triphosphate => Dihydroneopterin phosphate. Reaction R04638. No gene is listed for this step.
6) Dihydroneopterin phosphate => 7,8-Dihydroneopterin. Reaction R04621. No gene is listed for this step.
7) 7,8-Dihydroneopterin => 6-(Hydroxymethyl)-7,8-dihydropterin. 7,8-Dihydroneopterin <=> Glycolaldehyde + 6-(Hydroxymethyl)-7,8-dihydropterin (R03504, EC 4.1.2.25). Catalysed by 7,8-dihydroneopterin aldolase/epimerase/oxygenase: folB (MTCTRI2_3672).
8) 6-(Hydroxymethyl)-7,8-dihydropterin => 6-Hydroxymethyl-7,8-dihydropterin diphosphate. ATP + 6-(Hydroxymethyl)-7,8-dihydropterin <=> AMP + 6-Hydroxymethyl-7,8-dihydropterin diphosphate (R03503, EC 2.7.6.3). Catalysed by 2-amino-4-hydroxy-6-hydroxymethyldihydropteridine diphosphokinase: folK (MTCTRI2_3671).
9) From the product of step 7: 6-(Hydroxymethyl)-7,8-dihydropterin => Dihydropteroate. 6-(Hydroxymethyl)-7,8-dihydropterin + 4-Aminobenzoate <=> Dihydropteroate + H2O (R03066, EC 2.5.1.15). Catalysed by dihydropteroate synthase: folP1 (MTCTRI2_3673), folP2 (MTCTRI2_1238).
10) From the product of step 8: 6-Hydroxymethyl-7,8-dihydropterin diphosphate => Dihydropteroate. 6-Hydroxymethyl-7,8-dihydropterin diphosphate + 4-Aminobenzoate <=> Diphosphate + Dihydropteroate (R03067, EC 2.5.1.15). Catalysed by dihydropteroate synthase: folP1, folP2.
11) Dihydropteroate => Dihydrofolate. ATP + Dihydropteroate + L-Glutamate <=> ADP + Orthophosphate + Dihydrofolate (R02237, EC 6.3.2.12, 6.3.2.17). Catalysed by dihydrofolate synthase / folylpolyglutamate synthase: folC (MTCTRI2_2492).
12) Dihydrofolate <=> Tetrahydrofolate. Tetrahydrofolate + NAD+ <=> Dihydrofolate + NADH + H+ (R00936, EC 1.5.1.3). Catalysed by dihydrofolate reductase: dfrA (MTCTRI2_2816). Alternatively: Tetrahydrofolate + NADP+ <=> Dihydrofolate + NADPH + H+ (R00939, EC 1.5.1.3). Catalysed by dihydrofolate reductase: dfrA.

Molybdenum cofactor biosynthesis, GTP => molybdenum cofactor (module M00880, partly present):
1) GTP => (8S)-3',8-Cyclo-7,8-dihydroguanosine 5'-triphosphate. GTP + S-Adenosyl-L-methionine + Reduced acceptor <=> (8S)-3',8-Cyclo-7,8-dihydroguanosine 5'-triphosphate + 5'-Deoxyadenosine + L-Methionine + Acceptor (R09394, EC 4.1.99.22). Catalysed by GTP 3',8-cyclase: MTCTRI2_3396, moaA (MTCTRI2_0892), moaA1 (MTCTRI2_3172).
2) (8S)-3',8-Cyclo-7,8-dihydroguanosine 5'-triphosphate => Precursor Z. (8S)-3',8-Cyclo-7,8-dihydroguanosine 5'-triphosphate + H2O <=> Precursor Z + Diphosphate (R11372, EC 4.6.1.17). Catalysed by cyclic pyranopterin monophosphate synthase: moaC (MTCTRI2_3392), moaC (MTCTRI2_0887), moaC (MTCTRI2_3174).
3) Precursor Z => Molybdopterin. Precursor Z + 2 Thiocarboxy-[sulfur-carrier protein] <=> Molybdopterin + 2 Sulfur-carrier protein (R09395, EC 2.8.1.12). Catalysed by molybdopterin synthase catalytic subunit: moaE2 (MTCTRI2_0889), moaE1 (MTCTRI2_3183); MoaE-MoaD fusion protein: moaX (MTCTRI2_3391).
4) Molybdopterin => Adenylated molybdopterin. Reaction R09726. No gene is listed for this step.
5) Adenylated molybdopterin => Molybdoenzyme molybdenum cofactor. Adenylated molybdopterin + Molybdate <=> Molybdoenzyme molybdenum cofactor + AMP + H2O (R09735, EC 2.10.1.1). Catalysed by molybdopterin molybdotransferase: moeA2 (MTCTRI2_0441), moeA1 (MTCTRI2_1018).

Further reactions:
GTP => 2,5-Diamino-6-(5-phospho-D-ribosylamino)pyrimidin-4(3H)-one. GTP + 4 H2O <=> Formate + 2,5-Diamino-6-(5-phospho-D-ribosylamino)pyrimidin-4(3H)-one + 2 Orthophosphate (R00425, EC 3.5.4.25). Catalysed by 3,4-dihydroxy 2-butanone 4-phosphate synthase / GTP cyclohydrolase II: ribA2 (MTCTRI2_1452), ribA1 (MTCTRI2_1973).
7,8-Dihydroneopterin => 7,8-Dihydroxanthopterin. 7,8-Dihydroneopterin + Oxygen <=> 7,8-Dihydroxanthopterin + Formate + Glycolaldehyde (R11037, EC 1.13.11.81). Catalysed by 7,8-dihydroneopterin aldolase/epimerase/oxygenase: folB.
7,8-Dihydroneopterin <=> 7,8-Dihydromonapterin (R11073, EC 5.1.99.8). Catalysed by 7,8-dihydroneopterin aldolase/epimerase/oxygenase: folB.
Dihydrofolate <=> Folate. Dihydrofolate + NAD+ <=> Folate + NADH + H+ (R02235, EC 1.5.1.3). Catalysed by dihydrofolate reductase: dfrA.
Folate => Tetrahydrofolate. Tetrahydrofolate + 2 NAD+ <=> Folate + 2 NADH + 2 H+ (R00937, EC 1.5.1.3). Catalysed by dihydrofolate reductase: dfrA.
Tetrahydrofolate <=> THF-L-glutamate. ATP + Tetrahydrofolate + L-Glutamate <=> ADP + Orthophosphate + THF-L-glutamate (R00942, EC 6.3.2.17). Catalysed by dihydrofolate synthase / folylpolyglutamate synthase: folC.
Folate => Tetrahydrofolate. Tetrahydrofolate + 2 NADP+ <=> Folate + 2 NADPH + 2 H+ (R00940, EC 1.5.1.3). Catalysed by dihydrofolate reductase: dfrA.
Dihydrofolate <=> Folate. Dihydrofolate + NADP+ <=> Folate + NADPH + H+ (R02236, EC 1.5.1.3). Catalysed by dihydrofolate reductase: dfrA.
4a-Hydroxytetrahydrobiopterin => Dihydrobiopterin. 4a-Hydroxytetrahydrobiopterin <=> Dihydrobiopterin + H2O (R04734, EC 4.2.1.96). Catalysed by 4a-hydroxytetrahydrobiopterin dehydratase: MTCTRI2_3393, phhB (MTCTRI2_1191), moaB1 (MTCTRI2_3173).
7,8-Dihydrobiopterin => Tetrahydrobiopterin. Tetrahydrobiopterin + NADP+ <=> 7,8-Dihydrobiopterin + NADPH + H+ (R11765, EC 1.5.1.3). Catalysed by dihydrofolate reductase: dfrA.
Molybdoenzyme molybdenum cofactor => Guanylyl molybdenum cofactor. Molybdoenzyme molybdenum cofactor + GTP <=> Guanylyl molybdenum cofactor + Diphosphate (R11581, EC 2.7.7.77). Catalysed by molybdenum cofactor guanylyltransferase: mobA (MTCTRI2_2498).
Molybdoenzyme molybdenum cofactor => Cytidylyl molybdenum cofactor. Molybdoenzyme molybdenum cofactor + CTP <=> Cytidylyl molybdenum cofactor + Diphosphate (R11582, EC 2.7.7.76). Catalysed by molybdenum cofactor cytidylyltransferase: MTCTRI2_0352, MTCTRI2_0378.
Chorismate => 4-Amino-4-deoxychorismate. Chorismate + L-Glutamine <=> 4-Amino-4-deoxychorismate + L-Glutamate (R01716, EC 2.6.1.85). Catalysed by para-aminobenzoate synthetase component II: trpG (MTCTRI2_0015); para-aminobenzoate synthetase component I: pabB (MTCTRI2_1030).
4-Amino-4-deoxychorismate => 4-Aminobenzoate. 4-Amino-4-deoxychorismate <=> 4-Aminobenzoate + Pyruvate (R05553, EC 4.1.3.38). Catalysed by 4-amino-4-deoxychorismate lyase: MTCTRI2_0829.
THF-polyglutamate <=> THF-polyglutamate. ATP + THF-polyglutamate(n) + L-Glutamate <=> ADP + Orthophosphate + THF-polyglutamate(n+1) (R04241, EC 6.3.2.17). Catalysed by dihydrofolate synthase / folylpolyglutamate synthase: folC.
